ethanol degradation I in an organism or community that the file does not name
Subsystem of SRR22360833_bin.26 (ParkinsonLab/Chicken_microbiome), a genome-scale metabolic model of an organism or community that the file does not name. It holds 17 reactions and 2 genes.
The model file names no subsystems; reactions are grouped by the subsystem or pathway that their identifiers have in BiGG, VMH, KEGG or MetaCyc, so a group may be only a fragment of its pathway.

1. Ethanol:NAD+ oxidoreductase (rxn00543_c0), EC 1.1.1.1
   NAD + Ethanol <=> H+ + Acetaldehyde + NADH  (cytosol)
   Genes: k141_3492_15223_16197

2. Glycerol:NAD+ oxidoreductase (rxn00763_c0), EC 1.1.1.21, 1.1.1.139
   NAD + Glycerol <=> H+ + NADH + D-Glyceraldehyde  (cytosol)
   Genes: k141_3492_15223_16197 or k141_45824_4947_4153

3. Retinol:NAD+ oxidoreductase (rxn01530_c0), EC 1.1.1.1
   NAD + Retinol <=> H+ + NADH + Retinal  (cytosol)
   Genes: k141_3492_15223_16197

4. Propane-1,3-diol:NAD+ 1-oxidoreductase (rxn01710_c0), EC 1.1.1.1
   H+ + NADH + Propanal <=> NAD + Optal  (cytosol)
   Genes: k141_3492_15223_16197

5. Phenylethylalcohol:NAD+ oxidoreductase (rxn01902_c0), EC 1.1.1.1
   NAD + 2-phenylethanol <=> H+ + NADH + alpha-Tolualdehyde  (cytosol)
   Genes: k141_3492_15223_16197

6. 4-Hydroxyphenylethanol:NAD+ oxidoreductase (rxn02996_c0), EC 1.1.1.1
   NAD + Tyrosol <=> H+ + NADH + 4-Hydroxyphenylacetaldehyde  (cytosol)
   Genes: k141_3492_15223_16197

7. rxn03282 (rxn03282_c0), EC 1.1.1.1
   NAD + 5beta-Cholestane-3alpha,7alpha,26-triol <=> H+ + NADH + 3alpha,7alpha-Dihydroxy-5beta-cholestan-26-al  (cytosol)
   Genes: k141_3492_15223_16197

8. 3,4-Dihydroxyphenylethyleneglycol:NAD+ oxidoreductase (rxn03333_c0), EC 1.1.1.1
   NAD + 3,4-Dihydroxyphenylethyleneglycol <=> H+ + NADH + 3,4-Dihydroxymandelaldehyde  (cytosol)
   Genes: k141_3492_15223_16197

9. 3-Methylbutanol:NAD(P) oxidoreductase (rxn03955_c0), EC 1.1.1.1
   NAD + Isoamyl alcohol <=> H+ + NADH + 3-Methylbutanal  (cytosol)
   Genes: k141_3492_15223_16197

10. 1-hydroxymethylnaphthalene:NAD+ oxidoreductase (rxn04726_c0), EC 1.1.1.1
   NAD + 1-Naphthalenemethanol <=> H+ + NADH + 1-Naphthaldehyde  (cytosol)
   Genes: k141_3492_15223_16197

11. (2-naphthyl)methanol:NAD+ oxidoreductase (rxn04736_c0), EC 1.1.1.1
   NAD + (2-Naphthyl)methanol <=> H+ + NADH + 2-Naphthaldehyde  (cytosol)
   Genes: k141_3492_15223_16197

12. Trichloroethanol:NAD+ oxidoreductase (rxn04908_c0), EC 1.1.1.1
   H+ + NADH + Chloral hydrate => H2O + NAD + Trichloroethanol  (cytosol)
   Genes: k141_3492_15223_16197

13. alcophosphamide:NAD+ oxidoreductase (rxn11809_c0), EC 1.1.1.1
   H+ + NADH + Aldophosphamide <=> NAD + Alcophosphamide  (cytosol)
   Genes: k141_3492_15223_16197

14. 2-phenyl-1,3-propanediol monocarbamate:NAD+ oxidoreductase (rxn11834_c0), EC 1.1.1.1
   NAD + 2-Phenyl-1,3-propanediol monocarbamate <=> H+ + NADH + 3-Carbamoyl-2-phenylpropionaldehyde  (cytosol)
   Genes: k141_3492_15223_16197

15. 4-hydroxy-5-phenyltetrahydro-1,3-oxazin-2-one:NAD+ oxidoreductase (rxn11838_c0), EC 1.1.1.1
   NAD + 4-Hydroxy-5-phenyltetrahydro-1,3-oxazin-2-one <=> H+ + NADH + 5-Phenyl-1,3-oxazinane-2,4-dione  (cytosol)
   Genes: k141_3492_15223_16197

16. trans-3-Chloro-2-propene-1-ol:NAD+ oxidoreductase (rxn14054_c0), EC 1.1.1.1
   NAD + trans-3-Chloro-2-propene-1-ol <=> H+ + NADH + 3-Chloroallyl aldehyde  (cytosol)
   Genes: k141_3492_15223_16197

17. cis-3-Chloro-2-propene-1-ol:NAD+ oxidoreductase (rxn14089_c0), EC 1.1.1.1
   NAD + cis-3-Chloro-2-propene-1-ol <=> H+ + NADH + cis-3-Chloroallyl aldehyde  (cytosol)
   Genes: k141_3492_15223_16197